S-adenosyl-L-methionine cycle II in Stanieria cyanosphaera
Subsystem of Stanieria-Cyanosphaera (paromita98/RECONSTRUCTION-OF-GENOME-SCALE-METABOLIC-MODEL), a genome-scale metabolic model of Stanieria cyanosphaera. It holds 4 reactions and 2 genes.

reaction | equation | compartment | EC | gene rule | PMID
rxn03052_c0: 5-Methyltetrahydropteroyltri-L-glutamate:L-homocysteine S-methyltransferase | Homocysteine + 5-Methyltetrahydropteroyltri-L-glutamate -> L-Methionine + Tetrahydropteroyltri-L-glutamate | cytosol | 2.1.1.14 | - | -
rxn00126_c0: ATP:L-methionine S-adenosyltransferase | H2O + ATP + L-Methionine -> PPi + Phosphate + H+ + S-Adenosyl-L-methionine | cytosol | 2.5.1.6, 2.4.2.13 | NC_019748_1_4491422_4490196 | -
rxn16206_c0: 5-methyltetrahydropteroyltri-L-glutamate:L-selenohomocysteine Se-methyltransferase | 5-Methyltetrahydropteroyltri-L-glutamate + Selenohomocysteine <-> Tetrahydropteroyltri-L-glutamate + Selenomethionine | cytosol | 2.1.1.13 | NC_019748_1_4887975_4891514 | -
rxn03264_c0: ATP:L-selenomethione S-adenosyltransferase | H2O + ATP + Selenomethionine -> PPi + Phosphate + H+ + Se-Adenosylselenomethionine | cytosol | 2.5.1.6, 2.4.2.13 | NC_019748_1_4491422_4490196 | -

Genes: NC_019748_1_4491422_4490196, NC_019748_1_4887975_4891514